Reactions with no subsystem in an organism or community that the file does not name (part 4 of 4)
Subsystem of Pseudomonas_E_qingdaonensis_S5_bc5_testmultiplegenomes (TheMEMOLab/SalmonMicrobialGenomeAtlas_SMGA), a genome-scale metabolic model of an organism or community that the file does not name. It holds 374 reactions and 330 genes.

reaction | equation | compartment | EC | gene rule | PMID
R_rxn08124: anhydrous N Acetylmuramyl tetrapeptide amidase | H2O + 1,6-anhydrous-N-Acetylmuramyl-tetrapeptide <-> 1,6-anhydrous-N-Acetylmuramate + L-alanine-D-glutamate-meso-2,6-diaminoheptanedioate-D-alanine | cytosol | - | (Pseudomonas_E_qingdaonensis_S5_bc5__testmultiplegenomes.RAST.CDS.6312 or Pseudomonas_E_qingdaonensis_S5_bc5__testmultiplegenomes.RAST.CDS.5389) or (Pseudomonas_E_qingdaonensis_S5_bc5__testmultiplegenomes.RAST.CDS.5874 or Pseudomonas_E_qingdaonensis_S5_bc5__testmultiplegenomes.RAST.CDS.5389) | -
R_rxn09360: UDP N acetylmuramate L alanyl gamma D glutamyl meso diaminopimelate D alanine ligase | ATP + UDP-N-acetylmuramate + L-alanine-D-glutamate-meso-2,6-diaminoheptanedioate-D-alanine -> H+ + ADP + Phosphate + UDP-N-acetylmuramoyl-L-alanyl-D-gamma-glutamyl-meso-2,6-diaminopimelate-D-alanine | cytosol | - | Pseudomonas_E_qingdaonensis_S5_bc5__testmultiplegenomes.RAST.CDS.4414 | -
R_rxn08136: 1 6 anhydrous N Acetylmuramate kinase | ATP + H2O + 1,6-anhydrous-N-Acetylmuramate -> ADP + N-acetylmuramate 6-phosphate | cytosol | - | Pseudomonas_E_qingdaonensis_S5_bc5__testmultiplegenomes.RAST.CDS.4572 | -
R_rxn08129: Amylomaltase maltohexaose | Maltose + Maltohexaose <-> D-Glucose + Maltoheptaose | cytosol | 2.4.1.25 | Pseudomonas_E_qingdaonensis_S5_bc5__testmultiplegenomes.RAST.CDS.2500 | -
R_rxn08131: 4 amino 2 methyl 5 phosphomethylpyrimidine synthetase | H2O + NAD+ + 5-amino-1-(5-phospho-D-ribosyl)imidazole <-> 4 H+ + NADH + 2 Formate + 4-Amino-2-methyl-5-phosphomethylpyrimidine | cytosol | - | Pseudomonas_E_qingdaonensis_S5_bc5__testmultiplegenomes.RAST.CDS.5838 or Pseudomonas_E_qingdaonensis_S5_bc5__testmultiplegenomes.RAST.CDS.5837 | -
R_rxn08137: P1 P5 bis5 adenosylpentaphosphate nucleotidohydrolase ATP forming | H2O + P1,P5-Bis(5'-adenosyl) pentaphosphate <-> ATP + ADP | cytosol | 3.6.1.61 | Pseudomonas_E_qingdaonensis_S5_bc5__testmultiplegenomes.RAST.CDS.4618 | -
R_rxn08294: diacylglycerol kinase n C12 0 | ATP + 1,2-Diacyl-sn-glycerol (didodecanoyl, n-C12:0) -> ADP + 1,2-didodecanoyl-sn-glycerol 3-phosphate | cytosol | 2.7.1.107 | Pseudomonas_E_qingdaonensis_S5_bc5__testmultiplegenomes.RAST.CDS.579 | -
R_rxn08295: diacylglycerol kinase n C14 0 | ATP + 1,2-Diacyl-sn-glycerol (ditetradecanoyl, n-C14:0) -> ADP + 1,2-ditetradecanoyl-sn-glycerol 3-phosphate | cytosol | 2.7.1.107 | Pseudomonas_E_qingdaonensis_S5_bc5__testmultiplegenomes.RAST.CDS.579 | -
R_rxn08296: diacylglycerol kinase n C14 1 | ATP + 1,2-Diacyl-sn-glycerol (ditetradec-7-enoyl, n-C14:1) -> ADP + 1,2-ditetradec-7-enoyl-sn-glycerol 3-phosphate | cytosol | 2.7.1.107 | Pseudomonas_E_qingdaonensis_S5_bc5__testmultiplegenomes.RAST.CDS.579 | -
R_rxn08297: diacylglycerol kinase n C16 0 | ATP + 1,2-Diacyl-sn-glycerol (dihexadecanoyl, n-C16:0) -> ADP + 1,2-dihexadecanoyl-sn-glycerol 3-phosphate | cytosol | 2.7.1.107 | Pseudomonas_E_qingdaonensis_S5_bc5__testmultiplegenomes.RAST.CDS.579 | -
R_rxn08298: diacylglycerol kinase n C16 1 | ATP + 1,2-Diacyl-sn-glycerol (dihexadec-9-enoyl, n-C16:1) -> ADP + 1,2-dihexadec-9-enoyl-sn-glycerol 3-phosphate | cytosol | 2.7.1.107 | Pseudomonas_E_qingdaonensis_S5_bc5__testmultiplegenomes.RAST.CDS.579 | -
R_rxn08299: diacylglycerol kinase n C18 0 | ATP + 1,2-Diacyl-sn-glycerol (dioctadecanoyl, n-C18:0) -> ADP + 1,2-dioctadecanoyl-sn-glycerol 3-phosphate | cytosol | 2.7.1.107 | Pseudomonas_E_qingdaonensis_S5_bc5__testmultiplegenomes.RAST.CDS.579 | -
R_rxn08396: enoyl acyl carrier protein reductase NADH n C18 0 | H+ + NADH + Trans-octadec-2-enoyl-[acyl-carrier protein] <-> NAD+ + Octadecanoyl-ACP (n-C18:0ACP) | cytosol | 1.3.1.9 | Pseudomonas_E_qingdaonensis_S5_bc5__testmultiplegenomes.RAST.CDS.3046 | -
R_rxn08442: fatty acid CoA thioesterase tetradecenoate | H2O + Tetradecenoyl-CoA;(2E)-Tetradecenoyl-CoA -> 2 H+ + CoA + Tetradecenoate (n-C14:1) | cytosol | - | Pseudomonas_E_qingdaonensis_S5_bc5__testmultiplegenomes.RAST.CDS.4332 | -
R_rxn08467: RXN 13418c | O2 + Reduced FMN + Isethionic acid -> H2O + H+ + FMN + Sulfite + Glycolaldehyde | cytosol | 1.14.14.5 | Pseudomonas_E_qingdaonensis_S5_bc5__testmultiplegenomes.RAST.CDS.5543 or Pseudomonas_E_qingdaonensis_S5_bc5__testmultiplegenomes.RAST.CDS.5545 or Pseudomonas_E_qingdaonensis_S5_bc5__testmultiplegenomes.RAST.CDS.5544 or Pseudomonas_E_qingdaonensis_S5_bc5__testmultiplegenomes.RAST.CDS.66 or Pseudomonas_E_qingdaonensis_S5_bc5__testmultiplegenomes.RAST.CDS.2456 or Pseudomonas_E_qingdaonensis_S5_bc5__testmultiplegenomes.RAST.CDS.69 | -
R_rxn08469: FMNH2 dependent monooxygenase ethanesulfonate | O2 + Reduced FMN + Ethanesulfonate -> H2O + H+ + FMN + Acetaldehyde + Sulfite | cytosol | - | Pseudomonas_E_qingdaonensis_S5_bc5__testmultiplegenomes.RAST.CDS.5545 or Pseudomonas_E_qingdaonensis_S5_bc5__testmultiplegenomes.RAST.CDS.5544 or Pseudomonas_E_qingdaonensis_S5_bc5__testmultiplegenomes.RAST.CDS.2456 or Pseudomonas_E_qingdaonensis_S5_bc5__testmultiplegenomes.RAST.CDS.66 or Pseudomonas_E_qingdaonensis_S5_bc5__testmultiplegenomes.RAST.CDS.69 or Pseudomonas_E_qingdaonensis_S5_bc5__testmultiplegenomes.RAST.CDS.5543 | -
R_rxn08470: FMNH2 dependent monooxygenase butanesulfonate | O2 + Reduced FMN + Butanesulfonate -> H2O + H+ + FMN + Sulfite + Butanal | cytosol | 1.14.14.5 | Pseudomonas_E_qingdaonensis_S5_bc5__testmultiplegenomes.RAST.CDS.5543 or Pseudomonas_E_qingdaonensis_S5_bc5__testmultiplegenomes.RAST.CDS.69 or Pseudomonas_E_qingdaonensis_S5_bc5__testmultiplegenomes.RAST.CDS.66 or Pseudomonas_E_qingdaonensis_S5_bc5__testmultiplegenomes.RAST.CDS.2456 or Pseudomonas_E_qingdaonensis_S5_bc5__testmultiplegenomes.RAST.CDS.5544 or Pseudomonas_E_qingdaonensis_S5_bc5__testmultiplegenomes.RAST.CDS.5545 | -
R_rxn08471: FMNH2 dependent monooxygenase sulfoacetate | O2 + Reduced FMN + Sulfoacetate -> H2O + H+ + Glyoxylate + FMN + Sulfite | cytosol | - | Pseudomonas_E_qingdaonensis_S5_bc5__testmultiplegenomes.RAST.CDS.5543 or Pseudomonas_E_qingdaonensis_S5_bc5__testmultiplegenomes.RAST.CDS.5545 or Pseudomonas_E_qingdaonensis_S5_bc5__testmultiplegenomes.RAST.CDS.5544 or Pseudomonas_E_qingdaonensis_S5_bc5__testmultiplegenomes.RAST.CDS.2456 or Pseudomonas_E_qingdaonensis_S5_bc5__testmultiplegenomes.RAST.CDS.66 or Pseudomonas_E_qingdaonensis_S5_bc5__testmultiplegenomes.RAST.CDS.69 | -
R_rxn08491: FeIII reduction | 2 Iron (Fe3+) + FADH2 -> 3 H+ + 2 Fe2+ + FAD | cytosol | - | unknown gene | -
R_rxn08502: enterobactin FeIII binding spontaneous | Enterochelin + Iron (Fe3+) -> Fe-enterobactin | extracellular space | - | unknown gene | -
R_rxn08655: Glycolate oxidase | Glycolate + Ubiquinone-8 -> Glyoxylate + Ubiquinol-8 | cytosol | - | Pseudomonas_E_qingdaonensis_S5_bc5__testmultiplegenomes.RAST.CDS.2941 and (Pseudomonas_E_qingdaonensis_S5_bc5__testmultiplegenomes.RAST.CDS.2939 or Pseudomonas_E_qingdaonensis_S5_bc5__testmultiplegenomes.RAST.CDS.2940 or Pseudomonas_E_qingdaonensis_S5_bc5__testmultiplegenomes.RAST.CDS.2938) | -
R_rxn08667: Gp4G hydrolase | H2O + gppppg <-> 2 GDP | cytosol | - | Pseudomonas_E_qingdaonensis_S5_bc5__testmultiplegenomes.RAST.CDS.4618 | -
R_rxn08708: LPS heptose kinase I LPS core synthesis | ATP + Heptosyl-heptosyl-kdo2-lipidA -> 4 H+ + ADP + Phospho-heptosyl-heptosyl-kdo2-lipidA | cytosol | - | Pseudomonas_E_qingdaonensis_S5_bc5__testmultiplegenomes.RAST.CDS.4694 | -
R_rxn08712: heptosyltransferase III LPS core synthesis | ADP-L-glycero-D-manno-heptose + Phospho-heptosyl-heptosyl-kdo2-lipidA -> ADP + Heptosyl-phospho-heptosyl-heptosyl-kdo2-lipidA | cytosol | - | unknown gene | -
R_rxn08709: LPS heptose kinase II LPS core synthesis | ATP + Heptosyl-phospho-heptosyl-heptosyl-kdo2-lipidA -> H+ + ADP + Phospho-heptosyl-phospho-heptosyl-heptosyl-kdo2-lipidA | cytosol | - | unknown gene | -
R_rxn08954: 3 deoxy D manno octulosonic acid transferase III LPS core biosynthesis | CMP-3-deoxy-D-manno-octulosonate + Phospho-heptosyl-phospho-heptosyl-heptosyl-kdo2-lipidA -> H+ + CMP + Kdo-phospho-heptosyl-phospho-heptosyl-heptosyl-kdo2-lipidA | cytosol | - | unknown gene | -
R_rxn09225: rhamnosyltransferase I LPS core biosynthesis | 4 H+ + DTDP-L-rhamnose + Kdo-phospho-heptosyl-phospho-heptosyl-heptosyl-kdo2-lipidA -> DTDP + Inner core oligosaccharide lipid A (E coli) | cytosol | - | unknown gene | -
R_rxn08618: glucosyltransferase I LPS core synthesis | UDPglucose + Inner core oligosaccharide lipid A (E coli) -> 4 H+ + UDP + Glucosyl-inner core oligosaccharide lipid A | cytosol | - | unknown gene | -
R_rxn08583: galactosyltransferase I LPS core synthesis | UDPglucose + Glucosyl-inner core oligosaccharide lipid A -> UDP + Galactosyl-glucosyl-inner core oligosaccharide lipid A | cytosol | - | unknown gene | -
R_rxn08619: glucosyltransferase II LPS core synthesis | UDPglucose + Galactosyl-glucosyl-inner core oligosaccharide lipid A -> UDP + Glucosyl-galactosyl-glucosyl-inner core oligosaccharide lipid A | cytosol | - | unknown gene | -
R_rxn08620: glucosyltransferase III LPS core synthesis | UDPglucose + Glucosyl-galactosyl-glucosyl-inner core oligosaccharide lipid A -> UDP + Glucosyl-glucosyl-galactosyl-glucosyl-inner core oligosaccharide lipid A | cytosol | - | unknown gene | -
R_rxn08713: heptosyltransferase IV LPS core synthesis | ADP-L-glycero-D-manno-heptose + Glucosyl-glucosyl-galactosyl-glucosyl-inner core oligosaccharide lipid A -> ADP + Core oligosaccharide lipid A | cytosol | - | unknown gene | -
R_rxn08792: lactate oxidation | L-Lactate + Ubiquinone-8 -> Pyruvate + Ubiquinol-8 | cytosol | 1.1.2.3 | Pseudomonas_E_qingdaonensis_S5_bc5__testmultiplegenomes.RAST.CDS.4300 | -
R_rxn08819: Lysophospholipase L2 2 acylglycerophosphotidate n C14 1 | H2O + 2-tetradec-7-enoyl-sn-glycerol 3-phosphate -> 2 H+ + Glycerol 3-phosphate + Tetradecenoate (n-C14:1) | cytosol | 3.1.1.5 | Pseudomonas_E_qingdaonensis_S5_bc5__testmultiplegenomes.RAST.CDS.4885 or Pseudomonas_E_qingdaonensis_S5_bc5__testmultiplegenomes.RAST.CDS.749 | -
R_rxn08840: Lysophospholipase L2 2 acylglycerophosphoethanolamine n C14 1 | H2O + 2-Acyl-sn-glycero-3-phosphoethanolamine (n-C14:1) -> H+ + Sn-Glycero-3-phosphoethanolamine + Tetradecenoate (n-C14:1) | cytosol | 3.1.1.5 | Pseudomonas_E_qingdaonensis_S5_bc5__testmultiplegenomes.RAST.CDS.749 or Pseudomonas_E_qingdaonensis_S5_bc5__testmultiplegenomes.RAST.CDS.4885 | -
R_rxn08847: Lysophospholipase L2 2 acylglycerophosphoglycerol n C14 1 | H2O + 2-Acyl-sn-glycero-3-phosphoglycerol (n-C14:1) -> H+ + Tetradecenoate (n-C14:1) + Glycerophosphoglycerol | cytosol | 3.1.1.5 | Pseudomonas_E_qingdaonensis_S5_bc5__testmultiplegenomes.RAST.CDS.749 or Pseudomonas_E_qingdaonensis_S5_bc5__testmultiplegenomes.RAST.CDS.4885 | -
R_rxn08890: murein D D carboxypeptidase murein5px4p periplasm | H2O + Two disacharide linked murein units, pentapeptide crosslinked tetrapeptide (A2pm->D-ala) (middle of chain) <-> D-Alanine + Two disacharide linked murein units, tetrapeptide corsslinked tetrapeptide (A2pm->D-ala) (middle of chain) | cytosol | 3.4.16.4 | Pseudomonas_E_qingdaonensis_S5_bc5__testmultiplegenomes.RAST.CDS.2292 or Pseudomonas_E_qingdaonensis_S5_bc5__testmultiplegenomes.RAST.CDS.3210 or Pseudomonas_E_qingdaonensis_S5_bc5__testmultiplegenomes.RAST.CDS.4389 | -
R_rxn08893: murein D D carboxypeptidase murein5p4p periplasm | H2O + Two linked disacharide pentapeptide and tetrapeptide murein units (uncrosslinked, middle of chain) <-> D-Alanine + Two linked disacharide tetrapeptide murein units (uncrosslinked, middle of chain) | cytosol | 3.4.16.4 | Pseudomonas_E_qingdaonensis_S5_bc5__testmultiplegenomes.RAST.CDS.4389 or Pseudomonas_E_qingdaonensis_S5_bc5__testmultiplegenomes.RAST.CDS.3210 or Pseudomonas_E_qingdaonensis_S5_bc5__testmultiplegenomes.RAST.CDS.2292 | -
R_rxn08898: murein D D endopeptidase murein4px4px4p periplasm | H2O + Three disacharide linked murein units (tetrapeptide crosslinked tetrapeptide (A2pm->D-ala) & tetrapeptide corsslinked tetrapeptide (A2pm->D-ala)) (middle of chain) <-> Three disacharide linked murein units (tetrapeptide crosslinked tetrapeptide (A2pm->D-ala), one uncrosslinked tetrapaptide) (middle of chain) | cytosol | - | Pseudomonas_E_qingdaonensis_S5_bc5__testmultiplegenomes.RAST.CDS.3210 or Pseudomonas_E_qingdaonensis_S5_bc5__testmultiplegenomes.RAST.CDS.2292 or Pseudomonas_E_qingdaonensis_S5_bc5__testmultiplegenomes.RAST.CDS.4389 | -
R_rxn08942: Maltodextrin phosphorylase maltohexaose | Phosphate + Maltohexaose <-> D-Glucose 1-phosphate + Maltopentaose | cytosol | - | Pseudomonas_E_qingdaonensis_S5_bc5__testmultiplegenomes.RAST.CDS.5690 or Pseudomonas_E_qingdaonensis_S5_bc5__testmultiplegenomes.RAST.CDS.5688 or Pseudomonas_E_qingdaonensis_S5_bc5__testmultiplegenomes.RAST.CDS.5689 | -
R_rxn08941: Maltodextrin phosphorylase maltopentaose | Phosphate + Maltopentaose <-> D-Glucose 1-phosphate + Maltotetraose | cytosol | - | Pseudomonas_E_qingdaonensis_S5_bc5__testmultiplegenomes.RAST.CDS.5688 or Pseudomonas_E_qingdaonensis_S5_bc5__testmultiplegenomes.RAST.CDS.5690 or Pseudomonas_E_qingdaonensis_S5_bc5__testmultiplegenomes.RAST.CDS.5689 | -
R_rxn09014: RXN0 5107c | H2O + DTTP -> 2 H+ + Diphosphate + DTMP | cytosol | 3.6.1.- | Pseudomonas_E_qingdaonensis_S5_bc5__testmultiplegenomes.RAST.CDS.3609 | -
R_rxn09176: polyphosphate kinase | ATP + Phosphate <-> ADP + Diphosphate | cytosol | 2.7.4.1 | Pseudomonas_E_qingdaonensis_S5_bc5__testmultiplegenomes.RAST.CDS.4947 or Pseudomonas_E_qingdaonensis_S5_bc5__testmultiplegenomes.RAST.CDS.4946 | -
R_rxn09240: Sulfate adenyltransferase | ATP + H2O + GTP + Sulfate -> H+ + Phosphate + Diphosphate + GDP + Adenosine 5'-phosphosulfate | cytosol | - | (Pseudomonas_E_qingdaonensis_S5_bc5__testmultiplegenomes.RAST.CDS.4051 or Pseudomonas_E_qingdaonensis_S5_bc5__testmultiplegenomes.RAST.CDS.4050) and Pseudomonas_E_qingdaonensis_S5_bc5__testmultiplegenomes.RAST.CDS.4049 | -
R_rxn09562: Guanylate kinase | H+ + GMP + DATP <-> GDP + DADP | cytosol | - | Pseudomonas_E_qingdaonensis_S5_bc5__testmultiplegenomes.RAST.CDS.5052 | -
R_rxn10060: NAD kinase dTTP | NAD+ + DTTP -> H+ + NADP+ + DTDP | cytosol | 2.7.1.23 | Pseudomonas_E_qingdaonensis_S5_bc5__testmultiplegenomes.RAST.CDS.3260 or Pseudomonas_E_qingdaonensis_S5_bc5__testmultiplegenomes.RAST.CDS.3261 | -
R_rxn10126: succinate dehyrdogenase | FADH2 + Ubiquinone-8 -> H+ + FAD + Ubiquinol-8 | cytosol | - | Pseudomonas_E_qingdaonensis_S5_bc5__testmultiplegenomes.RAST.CDS.1177 or Pseudomonas_E_qingdaonensis_S5_bc5__testmultiplegenomes.RAST.CDS.1178 | -
R_rxn10258: isohexadecanoyl Diacylglycerol kinase | ATP + 12dixdglyc -> ADP + pai16 | cytosol | 2.7.1.107 | Pseudomonas_E_qingdaonensis_S5_bc5__testmultiplegenomes.RAST.CDS.579 | -
R_rxn10307: palmitoyl lipoteichoic acid synthesis n24 linked N acetylglucosamine substituted | 24 UDP-N-acetyl-D-glucosamine + palmtca1 <-> 24 UDP + palmtcaacgam | cytosol | 2.7.8.- | Pseudomonas_E_qingdaonensis_S5_bc5__testmultiplegenomes.RAST.CDS.6165 | -
R_rxn10308: myristoyl lipoteichoic acid synthesis n24 linked N acetylglucosamine substituted | 24 UDP-N-acetyl-D-glucosamine + myrstca1 <-> 24 UDP + myrstcaacgam | cytosol | 2.7.8.- | Pseudomonas_E_qingdaonensis_S5_bc5__testmultiplegenomes.RAST.CDS.6165 | -
R_rxn10309: stearoyl lipoteichoic acid synthesis n24 linked N acetylglucosamine substituted | 24 UDP-N-acetyl-D-glucosamine + sttca1 <-> 24 UDP + sttcaacgam | cytosol | 2.7.8.- | Pseudomonas_E_qingdaonensis_S5_bc5__testmultiplegenomes.RAST.CDS.6165 | -
R_rxn10312: isotetradecanoyl lipoteichoic acid synthesis n24 linked N acetylglucosamine substituted | 24 UDP-N-acetyl-D-glucosamine + i14tca1 <-> 24 UDP + i14tcaacgam | cytosol | 2.7.8.- | Pseudomonas_E_qingdaonensis_S5_bc5__testmultiplegenomes.RAST.CDS.6165 | -
R_rxn10313: isopentadecanoyl lipoteichoic acid synthesis n24 linked N acetylglucosamine substituted | 24 UDP-N-acetyl-D-glucosamine + i15tca1 <-> 24 UDP + i15tcaacgam | cytosol | 2.7.8.- | Pseudomonas_E_qingdaonensis_S5_bc5__testmultiplegenomes.RAST.CDS.6165 | -
R_rxn10314: anteisopentadecanoyl lipoteichoic acid synthesis n24 linked N acetylglucosamine substituted | 24 UDP-N-acetyl-D-glucosamine + ai15tca1 <-> 24 UDP + ai15tcaacgam | cytosol | 2.7.8.- | Pseudomonas_E_qingdaonensis_S5_bc5__testmultiplegenomes.RAST.CDS.6165 | -
R_rxn10315: isohexadecanoyl lipoteichoic acid synthesis n24 linked N acetylglucosamine substituted | 24 UDP-N-acetyl-D-glucosamine + i16tca1 <-> 24 UDP + i16tcaacgam | cytosol | 2.7.8.- | Pseudomonas_E_qingdaonensis_S5_bc5__testmultiplegenomes.RAST.CDS.6165 | -
R_rxn10626: 2 succinyl 6 hydroxy 2 4 cyclohexadiene 1 carboxylate synthase | Succinic semialdehyde + Isochorismate -> Pyruvate + 2-Succinyl-6-hydroxy-2,4-cyclohexadiene-1-carboxylate | cytosol | - | unknown gene | -
R_rxn11663: 4 phosphonooxythreonine NAD oxidoreductase | NAD+ + O-Phospho-4-hydroxy-L-threonine -> CO2 + NADH + 3a2opp | cytosol | 1.1.1.262 | Pseudomonas_E_qingdaonensis_S5_bc5__testmultiplegenomes.RAST.CDS.4615 | -
R_rxn11944: Methyltransferase | S-Adenosyl-L-methionine + thglu -> H+ + S-Adenosyl-L-homocysteine + 5mthglu | cytosol | 2.1.1.- | Pseudomonas_E_qingdaonensis_S5_bc5__testmultiplegenomes.RAST.CDS.2756 or Pseudomonas_E_qingdaonensis_S5_bc5__testmultiplegenomes.RAST.CDS.6229 or Pseudomonas_E_qingdaonensis_S5_bc5__testmultiplegenomes.RAST.CDS.2755 or Pseudomonas_E_qingdaonensis_S5_bc5__testmultiplegenomes.RAST.CDS.6228 | -
R_rxn12008: R05611 | Isopentenyl diphosphate + All-trans-Heptaprenyl diphosphate -> H+ + Diphosphate + All-trans-Octaprenyl diphosphate | cytosol | 2.5.1.- | unknown gene | -
R_rxn12638: methionyl aminopeptidase | H2O + Glycylproline -> Glycine + L-Proline | cytosol | - | (Pseudomonas_E_qingdaonensis_S5_bc5__testmultiplegenomes.RAST.CDS.3545 or Pseudomonas_E_qingdaonensis_S5_bc5__testmultiplegenomes.RAST.CDS.455) or Pseudomonas_E_qingdaonensis_S5_bc5__testmultiplegenomes.RAST.CDS.3255 or Pseudomonas_E_qingdaonensis_S5_bc5__testmultiplegenomes.RAST.CDS.247 | -
R_rxn13741: proline oxidase | L-Proline + Ubiquinone-8 -> H+ + 1-Pyrroline-5-carboxylate + Ubiquinol-8 | cytosol | 1.5.1.2 | Pseudomonas_E_qingdaonensis_S5_bc5__testmultiplegenomes.RAST.CDS.5812 or Pseudomonas_E_qingdaonensis_S5_bc5__testmultiplegenomes.RAST.CDS.5811 or Pseudomonas_E_qingdaonensis_S5_bc5__testmultiplegenomes.RAST.CDS.5810 | -
R_rxn12643: RXN0 6979c | H2O + L alaninylleucine -> L-Alanine + L-Leucine | cytosol | 3.4.13.18 | (Pseudomonas_E_qingdaonensis_S5_bc5__testmultiplegenomes.RAST.CDS.455 or Pseudomonas_E_qingdaonensis_S5_bc5__testmultiplegenomes.RAST.CDS.3545) or Pseudomonas_E_qingdaonensis_S5_bc5__testmultiplegenomes.RAST.CDS.3255 or Pseudomonas_E_qingdaonensis_S5_bc5__testmultiplegenomes.RAST.CDS.247 | -
R_rxn13782: Protein biosynthesis | -> proteinsynth | cytosol | - | (Pseudomonas_E_qingdaonensis_S5_bc5__testmultiplegenomes.RAST.CDS.4518 and Pseudomonas_E_qingdaonensis_S5_bc5__testmultiplegenomes.RAST.CDS.4036 and (Pseudomonas_E_qingdaonensis_S5_bc5__testmultiplegenomes.RAST.CDS.187 or Pseudomonas_E_qingdaonensis_S5_bc5__testmultiplegenomes.RAST.CDS.186) and Pseudomonas_E_qingdaonensis_S5_bc5__testmultiplegenomes.RAST.CDS.5895 and Pseudomonas_E_qingdaonensis_S5_bc5__testmultiplegenomes.RAST.CDS.4540 and Pseudomonas_E_qingdaonensis_S5_bc5__testmultiplegenomes.RAST.CDS.4548 and Pseudomonas_E_qingdaonensis_S5_bc5__testmultiplegenomes.RAST.CDS.4542 and Pseudomonas_E_qingdaonensis_S5_bc5__testmultiplegenomes.RAST.CDS.4533 and Pseudomonas_E_qingdaonensis_S5_bc5__testmultiplegenomes.RAST.CDS.4264 and Pseudomonas_E_qingdaonensis_S5_bc5__testmultiplegenomes.RAST.CDS.4534 and Pseudomonas_E_qingdaonensis_S5_bc5__testmultiplegenomes.RAST.CDS.4539 and Pseudomonas_E_qingdaonensis_S5_bc5__testmultiplegenomes.RAST.CDS.4213 and Pseudomonas_E_qingdaonensis_S5_bc5__testmultiplegenomes.RAST.CDS.2998 and Pseudomonas_E_qingdaonensis_S5_bc5__testmultiplegenomes.RAST.CDS.2999 and (Pseudomonas_E_qingdaonensis_S5_bc5__testmultiplegenomes.RAST.CDS.2996 or Pseudomonas_E_qingdaonensis_S5_bc5__testmultiplegenomes.RAST.CDS.2995) and Pseudomonas_E_qingdaonensis_S5_bc5__testmultiplegenomes.RAST.CDS.5035 and Pseudomonas_E_qingdaonensis_S5_bc5__testmultiplegenomes.RAST.CDS.4547 and (Pseudomonas_E_qingdaonensis_S5_bc5__testmultiplegenomes.RAST.CDS.5316 or Pseudomonas_E_qingdaonensis_S5_bc5__testmultiplegenomes.RAST.CDS.5317) and Pseudomonas_E_qingdaonensis_S5_bc5__testmultiplegenomes.RAST.CDS.5034 and Pseudomonas_E_qingdaonensis_S5_bc5__testmultiplegenomes.RAST.CDS.4552 and Pseudomonas_E_qingdaonensis_S5_bc5__testmultiplegenomes.RAST.CDS.364 and Pseudomonas_E_qingdaonensis_S5_bc5__testmultiplegenomes.RAST.CDS.4795 and (Pseudomonas_E_qingdaonensis_S5_bc5__testmultiplegenomes.RAST.CDS.3316 or Pseudomonas_E_qingdaonensis_S5_bc5__testmultiplegenomes.RAST.CDS.3317) and Pseudomonas_E_qingdaonensis_S5_bc5__testmultiplegenomes.RAST.CDS.651 and Pseudomonas_E_qingdaonensis_S5_bc5__testmultiplegenomes.RAST.CDS.4531 and (Pseudomonas_E_qingdaonensis_S5_bc5__testmultiplegenomes.RAST.CDS.4210 or Pseudomonas_E_qingdaonensis_S5_bc5__testmultiplegenomes.RAST.CDS.4209) and (Pseudomonas_E_qingdaonensis_S5_bc5__testmultiplegenomes.RAST.CDS.2800 or Pseudomonas_E_qingdaonensis_S5_bc5__testmultiplegenomes.RAST.CDS.2799) and (Pseudomonas_E_qingdaonensis_S5_bc5__testmultiplegenomes.RAST.CDS.3734 or Pseudomonas_E_qingdaonensis_S5_bc5__testmultiplegenomes.RAST.CDS.3735) and Pseudomonas_E_qingdaonensis_S5_bc5__testmultiplegenomes.RAST.CDS.3341 and Pseudomonas_E_qingdaonensis_S5_bc5__testmultiplegenomes.RAST.CDS.189 and Pseudomonas_E_qingdaonensis_S5_bc5__testmultiplegenomes.RAST.CDS.4521 and Pseudomonas_E_qingdaonensis_S5_bc5__testmultiplegenomes.RAST.CDS.4537 and Pseudomonas_E_qingdaonensis_S5_bc5__testmultiplegenomes.RAST.CDS.4536 and Pseudomonas_E_qingdaonensis_S5_bc5__testmultiplegenomes.RAST.CDS.5896 and Pseudomonas_E_qingdaonensis_S5_bc5__testmultiplegenomes.RAST.CDS.4526 and Pseudomonas_E_qingdaonensis_S5_bc5__testmultiplegenomes.RAST.CDS.4560 and (Pseudomonas_E_qingdaonensis_S5_bc5__testmultiplegenomes.RAST.CDS.4379 or Pseudomonas_E_qingdaonensis_S5_bc5__testmultiplegenomes.RAST.CDS.4380 or Pseudomonas_E_qingdaonensis_S5_bc5__testmultiplegenomes.RAST.CDS.4378) and Pseudomonas_E_qingdaonensis_S5_bc5__testmultiplegenomes.RAST.CDS.4035 and Pseudomonas_E_qingdaonensis_S5_bc5__testmultiplegenomes.RAST.CDS.1287 and Pseudomonas_E_qingdaonensis_S5_bc5__testmultiplegenomes.RAST.CDS.4532 and Pseudomonas_E_qingdaonensis_S5_bc5__testmultiplegenomes.RAST.CDS.6184 and (Pseudomonas_E_qingdaonensis_S5_bc5__testmultiplegenomes.RAST.CDS.6221 or Pseudomonas_E_qingdaonensis_S5_bc5__testmultiplegenomes.RAST.CDS.188) and (Pseudomonas_E_qingdaonensis_S5_bc5__testmultiplegenomes.RAST.CDS.4529 or Pseudomonas_E_qingdaonensis_S5_bc5__testmultiplegenomes.RAST.CDS.4528) and Pseudomonas_E_qingdaonensis_S5_bc5__testmultiplegenomes.RAST.CDS.4633 and Pseudomonas_E_qingdaonensis_S5_bc5__testmultiplegenomes.RAST.CDS.5898 and Pseudomonas_E_qingdaonensis_S5_bc5__testmultiplegenomes.RAST.CDS.6185 and Pseudomonas_E_qingdaonensis_S5_bc5__testmultiplegenomes.RAST.CDS.4543 and Pseudomonas_E_qingdaonensis_S5_bc5__testmultiplegenomes.RAST.CDS.2997 and (Pseudomonas_E_qingdaonensis_S5_bc5__testmultiplegenomes.RAST.CDS.4569 or Pseudomonas_E_qingdaonensis_S5_bc5__testmultiplegenomes.RAST.CDS.4570) and Pseudomonas_E_qingdaonensis_S5_bc5__testmultiplegenomes.RAST.CDS.4545 and Pseudomonas_E_qingdaonensis_S5_bc5__testmultiplegenomes.RAST.CDS.4530 and Pseudomonas_E_qingdaonensis_S5_bc5__testmultiplegenomes.RAST.CDS.4544 and Pseudomonas_E_qingdaonensis_S5_bc5__testmultiplegenomes.RAST.CDS.4041 and Pseudomonas_E_qingdaonensis_S5_bc5__testmultiplegenomes.RAST.CDS.4799 and Pseudomonas_E_qingdaonensis_S5_bc5__testmultiplegenomes.RAST.CDS.4559 and Pseudomonas_E_qingdaonensis_S5_bc5__testmultiplegenomes.RAST.CDS.4535 and (Pseudomonas_E_qingdaonensis_S5_bc5__testmultiplegenomes.RAST.CDS.856 or Pseudomonas_E_qingdaonensis_S5_bc5__testmultiplegenomes.RAST.CDS.853 or Pseudomonas_E_qingdaonensis_S5_bc5__testmultiplegenomes.RAST.CDS.854 or Pseudomonas_E_qingdaonensis_S5_bc5__testmultiplegenomes.RAST.CDS.855) and Pseudomonas_E_qingdaonensis_S5_bc5__testmultiplegenomes.RAST.CDS.127 and Pseudomonas_E_qingdaonensis_S5_bc5__testmultiplegenomes.RAST.CDS.369 and Pseudomonas_E_qingdaonensis_S5_bc5__testmultiplegenomes.RAST.CDS.3001 and Pseudomonas_E_qingdaonensis_S5_bc5__testmultiplegenomes.RAST.CDS.4527 and Pseudomonas_E_qingdaonensis_S5_bc5__testmultiplegenomes.RAST.CDS.4541 and Pseudomonas_E_qingdaonensis_S5_bc5__testmultiplegenomes.RAST.CDS.456 and Pseudomonas_E_qingdaonensis_S5_bc5__testmultiplegenomes.RAST.CDS.4553 and Pseudomonas_E_qingdaonensis_S5_bc5__testmultiplegenomes.RAST.CDS.406 and (Pseudomonas_E_qingdaonensis_S5_bc5__testmultiplegenomes.RAST.CDS.244 or Pseudomonas_E_qingdaonensis_S5_bc5__testmultiplegenomes.RAST.CDS.241 or Pseudomonas_E_qingdaonensis_S5_bc5__testmultiplegenomes.RAST.CDS.243 or Pseudomonas_E_qingdaonensis_S5_bc5__testmultiplegenomes.RAST.CDS.242) and Pseudomonas_E_qingdaonensis_S5_bc5__testmultiplegenomes.RAST.CDS.4522 and Pseudomonas_E_qingdaonensis_S5_bc5__testmultiplegenomes.RAST.CDS.4538 and (Pseudomonas_E_qingdaonensis_S5_bc5__testmultiplegenomes.RAST.CDS.5306 or Pseudomonas_E_qingdaonensis_S5_bc5__testmultiplegenomes.RAST.CDS.5307) and (Pseudomonas_E_qingdaonensis_S5_bc5__testmultiplegenomes.RAST.CDS.5304 or Pseudomonas_E_qingdaonensis_S5_bc5__testmultiplegenomes.RAST.CDS.5305) and Pseudomonas_E_qingdaonensis_S5_bc5__testmultiplegenomes.RAST.CDS.4523) or Pseudomonas_E_qingdaonensis_S5_bc5__testmultiplegenomes.RAST.CDS.479 or Pseudomonas_E_qingdaonensis_S5_bc5__testmultiplegenomes.RAST.CDS.6235 or Pseudomonas_E_qingdaonensis_S5_bc5__testmultiplegenomes.RAST.CDS.4561 or Pseudomonas_E_qingdaonensis_S5_bc5__testmultiplegenomes.RAST.CDS.4558 | -
R_rxn13783: DNA replication | -> dnarep | cytosol | - | (Pseudomonas_E_qingdaonensis_S5_bc5__testmultiplegenomes.RAST.CDS.3034 or Pseudomonas_E_qingdaonensis_S5_bc5__testmultiplegenomes.RAST.CDS.3033) or ((Pseudomonas_E_qingdaonensis_S5_bc5__testmultiplegenomes.RAST.CDS.822 or Pseudomonas_E_qingdaonensis_S5_bc5__testmultiplegenomes.RAST.CDS.823) and Pseudomonas_E_qingdaonensis_S5_bc5__testmultiplegenomes.RAST.CDS.821 and Pseudomonas_E_qingdaonensis_S5_bc5__testmultiplegenomes.RAST.CDS.3480 and (Pseudomonas_E_qingdaonensis_S5_bc5__testmultiplegenomes.RAST.CDS.475 or Pseudomonas_E_qingdaonensis_S5_bc5__testmultiplegenomes.RAST.CDS.476 or Pseudomonas_E_qingdaonensis_S5_bc5__testmultiplegenomes.RAST.CDS.474 or Pseudomonas_E_qingdaonensis_S5_bc5__testmultiplegenomes.RAST.CDS.473) and Pseudomonas_E_qingdaonensis_S5_bc5__testmultiplegenomes.RAST.CDS.5217 and Pseudomonas_E_qingdaonensis_S5_bc5__testmultiplegenomes.RAST.CDS.1035 and (Pseudomonas_E_qingdaonensis_S5_bc5__testmultiplegenomes.RAST.CDS.5222 or Pseudomonas_E_qingdaonensis_S5_bc5__testmultiplegenomes.RAST.CDS.5221) and (Pseudomonas_E_qingdaonensis_S5_bc5__testmultiplegenomes.RAST.CDS.5219 or Pseudomonas_E_qingdaonensis_S5_bc5__testmultiplegenomes.RAST.CDS.5218) and (Pseudomonas_E_qingdaonensis_S5_bc5__testmultiplegenomes.RAST.CDS.1062 or Pseudomonas_E_qingdaonensis_S5_bc5__testmultiplegenomes.RAST.CDS.1061 or Pseudomonas_E_qingdaonensis_S5_bc5__testmultiplegenomes.RAST.CDS.1063) and Pseudomonas_E_qingdaonensis_S5_bc5__testmultiplegenomes.RAST.CDS.4510 and (Pseudomonas_E_qingdaonensis_S5_bc5__testmultiplegenomes.RAST.CDS.4383 or Pseudomonas_E_qingdaonensis_S5_bc5__testmultiplegenomes.RAST.CDS.4382) and Pseudomonas_E_qingdaonensis_S5_bc5__testmultiplegenomes.RAST.CDS.3331 and (Pseudomonas_E_qingdaonensis_S5_bc5__testmultiplegenomes.RAST.CDS.4798 or Pseudomonas_E_qingdaonensis_S5_bc5__testmultiplegenomes.RAST.CDS.4796 or Pseudomonas_E_qingdaonensis_S5_bc5__testmultiplegenomes.RAST.CDS.4797) and (Pseudomonas_E_qingdaonensis_S5_bc5__testmultiplegenomes.RAST.CDS.3155 or Pseudomonas_E_qingdaonensis_S5_bc5__testmultiplegenomes.RAST.CDS.3154)) or (Pseudomonas_E_qingdaonensis_S5_bc5__testmultiplegenomes.RAST.CDS.2614 or Pseudomonas_E_qingdaonensis_S5_bc5__testmultiplegenomes.RAST.CDS.2615) or Pseudomonas_E_qingdaonensis_S5_bc5__testmultiplegenomes.RAST.CDS.246 or (Pseudomonas_E_qingdaonensis_S5_bc5__testmultiplegenomes.RAST.CDS.4634 or Pseudomonas_E_qingdaonensis_S5_bc5__testmultiplegenomes.RAST.CDS.4635) | -
R_rxn13784: RNA transcription | -> rnatrans | cytosol | - | Pseudomonas_E_qingdaonensis_S5_bc5__testmultiplegenomes.RAST.CDS.5216 and (Pseudomonas_E_qingdaonensis_S5_bc5__testmultiplegenomes.RAST.CDS.4636 or Pseudomonas_E_qingdaonensis_S5_bc5__testmultiplegenomes.RAST.CDS.4637) and (Pseudomonas_E_qingdaonensis_S5_bc5__testmultiplegenomes.RAST.CDS.3497 or Pseudomonas_E_qingdaonensis_S5_bc5__testmultiplegenomes.RAST.CDS.3498) and (Pseudomonas_E_qingdaonensis_S5_bc5__testmultiplegenomes.RAST.CDS.4555 or Pseudomonas_E_qingdaonensis_S5_bc5__testmultiplegenomes.RAST.CDS.4556 or Pseudomonas_E_qingdaonensis_S5_bc5__testmultiplegenomes.RAST.CDS.4554 or Pseudomonas_E_qingdaonensis_S5_bc5__testmultiplegenomes.RAST.CDS.4557) and Pseudomonas_E_qingdaonensis_S5_bc5__testmultiplegenomes.RAST.CDS.4269 and (Pseudomonas_E_qingdaonensis_S5_bc5__testmultiplegenomes.RAST.CDS.4557 or Pseudomonas_E_qingdaonensis_S5_bc5__testmultiplegenomes.RAST.CDS.4554 or Pseudomonas_E_qingdaonensis_S5_bc5__testmultiplegenomes.RAST.CDS.4556 or Pseudomonas_E_qingdaonensis_S5_bc5__testmultiplegenomes.RAST.CDS.4555) and Pseudomonas_E_qingdaonensis_S5_bc5__testmultiplegenomes.RAST.CDS.3815 and (Pseudomonas_E_qingdaonensis_S5_bc5__testmultiplegenomes.RAST.CDS.4520 or Pseudomonas_E_qingdaonensis_S5_bc5__testmultiplegenomes.RAST.CDS.4519) | -
R_rxn13827: enterochelin synthase | 3 (2,3-Dihydroxybenzoyl)adenylate + 3 L-seryl-AMP <-> 9 H+ + 6 AMP + Enterochelin | cytosol | - | Pseudomonas_E_qingdaonensis_S5_bc5__testmultiplegenomes.RAST.CDS.3637 | -
R_rxn06672: biotin carboxyl carrier protein carbon dioxide ligase ADP forming | ATP + Bicarbonate + Holocarboxylase (biotin covalent bound to Lys residue of apoC) -> H+ + ADP + Phosphate + Apocarboxylase (Lys residue) | cytosol | 6.3.4.14 | Pseudomonas_E_qingdaonensis_S5_bc5__testmultiplegenomes.RAST.CDS.4568 and Pseudomonas_E_qingdaonensis_S5_bc5__testmultiplegenomes.RAST.CDS.5989 and (Pseudomonas_E_qingdaonensis_S5_bc5__testmultiplegenomes.RAST.CDS.5987 or Pseudomonas_E_qingdaonensis_S5_bc5__testmultiplegenomes.RAST.CDS.5988) | -
R_rxn06673: Acetyl CoA carbon dioxide ligase ADP forming | Acetyl-CoA + Apocarboxylase (Lys residue) -> Malonyl CoA + Holocarboxylase (biotin covalent bound to Lys residue of apoC) | cytosol | 6.4.1.2 | (Pseudomonas_E_qingdaonensis_S5_bc5__testmultiplegenomes.RAST.CDS.477 or Pseudomonas_E_qingdaonensis_S5_bc5__testmultiplegenomes.RAST.CDS.478) and Pseudomonas_E_qingdaonensis_S5_bc5__testmultiplegenomes.RAST.CDS.3293 | -